A KEGG organism pathway
Organism: Deinococcus wulumuqiensis (Prokaryotes > Bacteria > Deinococcota > Deinococcus)
Genes are placed on KEGG's reference pathway by orthology. The organism may not use every step.

Reaction sequence 1
(1) Nitrate => Nitrite. Nitrite + Acceptor + H2O <=> Nitrate + Reduced acceptor (R00798, EC 1.7.99.-). Catalysed by assimilatory nitrate reductase catalytic subunit: DVJ83_17015, DVJ83_18245.
(2) Nitrite => Ammonia. Ammonia + 3 NAD+ + 2 H2O <=> Nitrite + 3 NADH + 3 H+ (R00787, EC 1.7.1.15). Catalysed by nitrite reductase (NADH) large subunit: DVJ83_18250; nitrite reductase (NADH) small subunit: nirD (DVJ83_18255).

Name of this pathway: Nitrogen cycle - Deinococcus wulumuqiensis
KEGG pathway dwu01310
Class: Pathway map
